Aquifex_aeolicus_VF5_SEED_model (dengxiao01/model_contorl): Inorganic Ion Transport and Metabolism
Organism: Aquifex aeolicus VF5
3 reactions and 1 gene.
The model file names no subsystems; reactions are grouped by the subsystem or pathway that their identifiers have in BiGG, VMH, KEGG or MetaCyc, so a group may be only a fragment of its pathway.

1. mnxr100623c2c3
   Hg(2+) [cytoplasm] + ATP [cytoplasm] + H2O [cytoplasm] => Hg(2+) [extracellular region] + H(+) [cytoplasm] + ADP [cytoplasm] + phosphate [cytoplasm]
   Genes: peg.782
   MetaNetX MNXR100623

2. mnxr96950c3c2, EC 3.6.3.-, 3.6.3.4, 7.2.2.9
   ATP [cytoplasm] + Cu(2+) [cytoplasm] + H2O [cytoplasm] => H(+) [cytoplasm] + ADP [cytoplasm] + Cu(2+) [extracellular region] + phosphate [cytoplasm]
   Genes: peg.782
   MetaNetX MNXR96950

Boundary reactions, extracellular region, both ways: Zn(2+).